Pathway: Biosynthesis of cofactors - Candidatus Korarchaeum cryptofilum
KEGG pathway kcr01240
Organism: Candidatus Korarchaeum cryptofilum (Prokaryotes > Archaea > Thermoproteota > Korarchaeum)
Derived from the reference map by orthology, which does not show that the pathway is active here.
Only part of this genome's gene assignments is listed here.
Class: Pathway map

Pyrimidine ribonucleotide biosynthesis, UMP => UDP/UTP,CDP/CTP (module M00052, complete in this genome)
(1) UMP <=> UDP. ATP + UMP <=> ADP + UDP (R00158, EC 2.7.4.22). Catalysed by uridylate kinase: Kcr_0999.
(2) UDP <=> UTP. ATP + UDP <=> ADP + UTP (R00156, EC 2.7.4.6). Catalysed by nucleoside-diphosphate kinase: Kcr_1057.
(3) UTP => CTP. ATP + UTP + Ammonia <=> ADP + Orthophosphate + CTP (R00571, EC 6.3.4.2). Catalysed by CTP synthase: Kcr_1163. Alternatively: ATP + UTP + L-Glutamine + H2O <=> ADP + Orthophosphate + CTP + L-Glutamate (R00573, EC 6.3.4.2). Catalysed by CTP synthase: Kcr_1163.
(4) CTP <=> CDP. ATP + CDP <=> ADP + CTP (R00570, EC 2.7.4.6). Catalysed by nucleoside-diphosphate kinase: Kcr_1057.

Molybdenum cofactor biosynthesis, GTP => molybdenum cofactor (module M00880, complete in this genome)
(1) GTP => (8S)-3',8-Cyclo-7,8-dihydroguanosine 5'-triphosphate. GTP + S-Adenosyl-L-methionine + Reduced acceptor <=> (8S)-3',8-Cyclo-7,8-dihydroguanosine 5'-triphosphate + 5'-Deoxyadenosine + L-Methionine + Acceptor (R09394, EC 4.1.99.22). Catalysed by GTP 3',8-cyclase: Kcr_1042.
(2) (8S)-3',8-Cyclo-7,8-dihydroguanosine 5'-triphosphate => Precursor Z. (8S)-3',8-Cyclo-7,8-dihydroguanosine 5'-triphosphate + H2O <=> Precursor Z + Diphosphate (R11372, EC 4.6.1.17). Catalysed by cyclic pyranopterin monophosphate synthase: Kcr_1041.
(3) Precursor Z => Molybdopterin. Precursor Z + 2 Thiocarboxy-[sulfur-carrier protein] <=> Molybdopterin + 2 Sulfur-carrier protein (R09395, EC 2.8.1.12). Catalysed by molybdopterin synthase catalytic subunit: Kcr_1040.
(4) Molybdopterin => Adenylated molybdopterin. ATP + Molybdopterin <=> Diphosphate + Adenylated molybdopterin (R09726, EC 2.7.7.75). Catalysed by molybdopterin adenylyltransferase: Kcr_0005.
(5) Adenylated molybdopterin => Molybdoenzyme molybdenum cofactor. Adenylated molybdopterin + Molybdate <=> Molybdoenzyme molybdenum cofactor + AMP + H2O (R09735, EC 2.10.1.1). Catalysed by molybdopterin molybdotransferase: Kcr_0006, Kcr_0007.

Adenine ribonucleotide biosynthesis, IMP => ADP,ATP (module M00049, complete in this genome)
(1) IMP => N6-(1,2-Dicarboxyethyl)-AMP. GTP + IMP + L-Aspartate <=> GDP + Orthophosphate + N6-(1,2-Dicarboxyethyl)-AMP (R01135, EC 6.3.4.4). Catalysed by adenylosuccinate synthase: Kcr_0157.
(2) N6-(1,2-Dicarboxyethyl)-AMP => AMP. N6-(1,2-Dicarboxyethyl)-AMP <=> Fumarate + AMP (R01083, EC 4.3.2.2). Catalysed by adenylosuccinate lyase: Kcr_1354.
(3) AMP => ADP. ATP + AMP <=> 2 ADP (R00127, EC 2.7.4.3). Catalysed by adenylate kinase: Kcr_1559; adenylate kinase: Kcr_1001.
(4) ADP => ATP. ATP + NDP <=> ADP + Nucleoside triphosphate (R00331, EC 2.7.4.6). Catalysed by nucleoside-diphosphate kinase: Kcr_1057.

De novo pyrimidine biosynthesis, glutamine (+ PRPP) => UMP (module M00051, partly present)
(1) L-Glutamine => Carbamoyl phosphate. Reaction R00575.
(2) Carbamoyl phosphate => N-Carbamoyl-L-aspartate. Carbamoyl phosphate + L-Aspartate <=> Orthophosphate + N-Carbamoyl-L-aspartate (R01397, EC 2.1.3.2). Catalysed by aspartate carbamoyltransferase catalytic subunit: Kcr_0154; aspartate carbamoyltransferase regulatory subunit: Kcr_0153.
(3) N-Carbamoyl-L-aspartate => (S)-Dihydroorotate. (S)-Dihydroorotate + H2O <=> N-Carbamoyl-L-aspartate (R01993, EC 3.5.2.3). Catalysed by dihydroorotase: Kcr_0151.
(4) (S)-Dihydroorotate => Orotate. (S)-Dihydroorotate + NAD+ <=> Orotate + H+ + NADH (R01869, EC 1.3.1.14). Catalysed by dihydroorotate dehydrogenase electron transfer subunit: Kcr_0152; dihydroorotate dehydrogenase (NAD+) catalytic subunit: Kcr_0240.
(5) Orotate + 5-Phospho-alpha-D-ribose 1-diphosphate => Orotidine 5'-phosphate. Orotidine 5'-phosphate + Diphosphate <=> Orotate + 5-Phospho-alpha-D-ribose 1-diphosphate (R01870, EC 2.4.2.10). Catalysed by orotate phosphoribosyltransferase: Kcr_0155.
(6) Orotidine 5'-phosphate => UMP. Orotidine 5'-phosphate <=> UMP + CO2 (R00965, EC 4.1.1.23). Catalysed by orotidine-5'-phosphate decarboxylase: Kcr_0156.

Thiamine biosynthesis, archaea, AIR (+ NAD+) => TMP/TPP (module M00896, partly present)
(1) Glycine + NAD+ => ADP-5-ethyl-4-methylthiazole-2-carboxylate. NAD+ + Glycine + Hydrogen sulfide <=> Nicotinamide + ADP-5-ethyl-4-methylthiazole-2-carboxylate + 3 H2O (R12026, EC 2.4.2.59). Catalysed by sulfide-dependent adenosine diphosphate thiazole synthase: Kcr_0795.
(2) ADP-5-ethyl-4-methylthiazole-2-carboxylate => 2-(2-Carboxy-4-methylthiazol-5-yl)ethyl phosphate. Reaction R10711.
(3) New starting compound: Aminoimidazole ribotide => 4-Amino-2-methyl-5-(phosphooxymethyl)pyrimidine. Reaction R03472.
(4) 4-Amino-2-methyl-5-(phosphooxymethyl)pyrimidine => 4-Amino-5-hydroxymethyl-2-methylpyrimidine diphosphate. ATP + 4-Amino-2-methyl-5-(phosphooxymethyl)pyrimidine <=> ADP + 4-Amino-5-hydroxymethyl-2-methylpyrimidine diphosphate (R04509, EC 2.7.4.7). Catalysed by hydroxymethylpyrimidine kinase / phosphomethylpyrimidine kinase / thiamine-phosphate diphosphorylase: Kcr_0867.
(5) 4-Amino-5-hydroxymethyl-2-methylpyrimidine diphosphate + 2-(2-Carboxy-4-methylthiazol-5-yl)ethyl phosphate => Thiamin monophosphate. 4-Amino-5-hydroxymethyl-2-methylpyrimidine diphosphate + 2-(2-Carboxy-4-methylthiazol-5-yl)ethyl phosphate <=> Thiamin monophosphate + Diphosphate + CO2 (R10712, EC 2.5.1.3). Catalysed by hydroxymethylpyrimidine kinase / phosphomethylpyrimidine kinase / thiamine-phosphate diphosphorylase: Kcr_0867.
(6) Thiamin monophosphate => Thiamin diphosphate. ATP + Thiamin monophosphate <=> ADP + Thiamin diphosphate (R00617, EC 2.7.4.16). Catalysed by thiamine-monophosphate kinase: Kcr_0043.

Further reactions
- (1R,6R)-6-Hydroxy-2-succinylcyclohexa-2,4-diene-1-carboxylate => 2-Succinylbenzoate. 2-Succinylbenzoate + H2O <=> (1R,6R)-6-Hydroxy-2-succinylcyclohexa-2,4-diene-1-carboxylate (R04031, EC 4.2.1.113). Catalysed by o-succinylbenzoate synthase: Kcr_0562.
- L-Glutamate => L-Glutamyl-tRNA(Glu). tRNA(Glu) + L-Glutamate + ATP <=> L-Glutamyl-tRNA(Glu) + Diphosphate + AMP (R05578, EC 6.1.1.17). Catalysed by glutamyl-tRNA synthetase: Kcr_1075.
- (S)-4-Amino-5-oxopentanoate => 5-Aminolevulinate. 5-Aminolevulinate <=> (S)-4-Amino-5-oxopentanoate (R02272, EC 5.4.3.8). Catalysed by glutamate-1-semialdehyde 2,1-aminomutase: Kcr_0329.
- 3-Ketoglutaryl-[acp] methyl ester => 3-Hydroxyglutaryl-[acp] methyl ester. 3-Ketoglutaryl-[acp] methyl ester + NADPH + H+ <=> 3-Hydroxyglutaryl-[acp] methyl ester + NADP+ (R10116, EC 1.1.1.100). Catalysed by 3-oxoacyl-[acyl-carrier protein] reductase: Kcr_0635, Kcr_0822, Kcr_0884.
- 3-Ketopimeloyl-[acp] methyl ester => 3-Hydroxypimeloyl-[acp] methyl ester. 3-Ketopimeloyl-[acp] methyl ester + NADPH + H+ <=> 3-Hydroxypimeloyl-[acp] methyl ester + NADP+ (R10120, EC 1.1.1.100). Catalysed by 3-oxoacyl-[acyl-carrier protein] reductase: Kcr_0635, Kcr_0822, Kcr_0884.
- 5-Amino-6-(1-D-ribitylamino)uracil + L-3,4-Dihydroxybutan-2-one 4-phosphate => 6,7-Dimethyl-8-(D-ribityl)lumazine. 5-Amino-6-(1-D-ribitylamino)uracil + L-3,4-Dihydroxybutan-2-one 4-phosphate <=> 6,7-Dimethyl-8-(D-ribityl)lumazine + 2 H2O + Orthophosphate (R04457, EC 2.5.1.78). Catalysed by 6,7-dimethyl-8-ribityllumazine synthase: Kcr_1087.
- Adenylyl-[sulfur-carrier protein] => Thiocarboxy-[sulfur-carrier protein]. [Enzyme]-S-sulfanylcysteine + Adenylyl-[sulfur-carrier protein] + Reduced acceptor <=> AMP + Thiocarboxy-[sulfur-carrier protein] + [Enzyme]-cysteine + Acceptor (R07461, EC 2.8.1.4). Catalysed by tRNA uracil 4-sulfurtransferase: Kcr_1198.
- Demethylmenaquinol => Menaquinol. Demethylmenaquinol + S-Adenosyl-L-methionine <=> Menaquinol + S-Adenosyl-L-homocysteine (R09736, EC 2.1.1.163). Catalysed by demethylmenaquinone methyltransferase / 2-methoxy-6-polyprenyl-1,4-benzoquinol methylase: Kcr_0794.
- 4-Hydroxybenzoate + all-trans-Polyprenyl diphosphate => 4-Hydroxy-3-polyprenylbenzoate. all-trans-Polyprenyl diphosphate + 4-Hydroxybenzoate <=> 4-Hydroxy-3-polyprenylbenzoate + Diphosphate (R05000, EC 2.5.1.39). Catalysed by 4-hydroxybenzoate polyprenyltransferase: Kcr_0486.
- 4-Hydroxy-3-polyprenylbenzoate => 2-Polyprenylphenol. 2-Polyprenylphenol + CO2 <=> 4-Hydroxy-3-polyprenylbenzoate (R04985, EC 4.1.1.98). Catalysed by 4-hydroxy-3-polyprenylbenzoate decarboxylase: Kcr_0485.
- 2-Methoxy-6-all-trans-polyprenyl-1,4-benzoquinol => 5-Methoxy-2-methyl-3-(all-trans-polyprenyl)benzene-1,4-diol. S-Adenosyl-L-methionine + 2-Methoxy-6-all-trans-polyprenyl-1,4-benzoquinol <=> S-Adenosyl-L-homocysteine + 5-Methoxy-2-methyl-3-(all-trans-polyprenyl)benzene-1,4-diol (R09737, EC 2.1.1.201). Catalysed by demethylmenaquinone methyltransferase / 2-methoxy-6-polyprenyl-1,4-benzoquinol methylase: Kcr_0794.
- Cob(II)yrinate a,c diamide => Adenosyl cobyrinate a,c diamide. 2 ATP + 2 Cob(II)yrinate a,c diamide + [Reduced NADPH---hemoprotein reductase] <=> 2 Triphosphate + 2 Adenosyl cobyrinate a,c diamide + [Oxidized NADPH---hemoprotein reductase] (R12184, EC 2.5.1.17). Catalysed by cob(I)alamin adenosyltransferase: Kcr_0135.
- Deamino-NAD+ => NAD+. ATP + Deamino-NAD+ + Ammonia <=> AMP + Diphosphate + NAD+ (R00189, EC 6.3.1.5). Catalysed by NAD+ synthase: Kcr_0978.
- 6-(Hydroxymethyl)-7,8-dihydropterin => Dihydropteroate. 6-(Hydroxymethyl)-7,8-dihydropterin + 4-Aminobenzoate <=> Dihydropteroate + H2O (R03066, EC 2.5.1.15). Catalysed by dihydropteroate synthase: Kcr_0833.
- 6-Hydroxymethyl-7,8-dihydropterin diphosphate => Dihydropteroate. 6-Hydroxymethyl-7,8-dihydropterin diphosphate + 4-Aminobenzoate <=> Diphosphate + Dihydropteroate (R03067, EC 2.5.1.15). Catalysed by dihydropteroate synthase: Kcr_0833.
- Pantetheine 4'-phosphate => Dephospho-CoA. ATP + Pantetheine 4'-phosphate <=> Diphosphate + Dephospho-CoA (R03035, EC 2.7.7.3). Catalysed by pantetheine-phosphate adenylyltransferase: Kcr_1261.
- Tetrahydrofolate => 5,10-Methylenetetrahydrofolate. 5,10-Methylenetetrahydrofolate + Glycine + H2O <=> Tetrahydrofolate + L-Serine (R00945, EC 2.1.2.1). Catalysed by glycine hydroxymethyltransferase: Kcr_0992.
- Fe-coproporphyrin III => Heme. Fe-coproporphyrin III + 2 S-Adenosyl-L-methionine <=> Heme + 2 CO2 + 2 5'-Deoxyadenosine + 2 L-Methionine (R12002, EC 1.3.98.6). Catalysed by AdoMet-dependent heme synthase: Kcr_0773.
- D-Ribose 5-phosphate + D-Glyceraldehyde 3-phosphate + L-Glutamine => Pyridoxal phosphate. D-Ribose 5-phosphate + D-Glyceraldehyde 3-phosphate + L-Glutamine <=> Pyridoxal phosphate + L-Glutamate + 3 H2O + Orthophosphate (R10089, EC 4.3.3.6). Catalysed by pyridoxal 5'-phosphate synthase pdxS subunit: Kcr_0774; pyridoxal 5'-phosphate synthase pdxT subunit: Kcr_0775.
- Heme => Heme O. Heme + H2O + trans,trans-Farnesyl diphosphate <=> Heme O + Diphosphate (R07411, EC 2.5.1.141). Catalysed by heme o synthase: Kcr_0887.
- 4-Methyl-5-(2-phosphooxyethyl)thiazole + 4-Amino-5-hydroxymethyl-2-methylpyrimidine diphosphate => Thiamin monophosphate. 4-Amino-5-hydroxymethyl-2-methylpyrimidine diphosphate + 4-Methyl-5-(2-phosphooxyethyl)thiazole <=> Diphosphate + Thiamin monophosphate (R03223, EC 2.5.1.3). Catalysed by hydroxymethylpyrimidine kinase / phosphomethylpyrimidine kinase / thiamine-phosphate diphosphorylase: Kcr_0867.
- NAD+ => NADP+. ATP + NAD+ <=> ADP + NADP+ (R00104, EC 2.7.1.23). Catalysed by NAD+ kinase: Kcr_1350.
- 6-Hydroxymethyl-7,8-dihydropterin diphosphate => N-[(7,8-Dihydropterin-6-yl)methyl]-4-(beta-D-ribofuranosyl)aniline 5'-phosphate. 6-Hydroxymethyl-7,8-dihydropterin diphosphate + 4-(beta-D-Ribofuranosyl)aniline 5'-phosphate <=> N-[(7,8-Dihydropterin-6-yl)methyl]-4-(beta-D-ribofuranosyl)aniline 5'-phosphate + Diphosphate (R10339, EC 2.5.1.105). Catalysed by 7,8-dihydropterin-6-yl-methyl-4-(beta-D-ribofuranosyl)aminobenzene 5'-phosphate synthase: Kcr_0391.
- 4-Amino-5-hydroxymethyl-2-methylpyrimidine => 4-Amino-2-methyl-5-(phosphooxymethyl)pyrimidine. ATP + 4-Amino-5-hydroxymethyl-2-methylpyrimidine <=> ADP + 4-Amino-2-methyl-5-(phosphooxymethyl)pyrimidine (R03471, EC 2.7.1.49). Catalysed by hydroxymethylpyrimidine kinase / phosphomethylpyrimidine kinase / thiamine-phosphate diphosphorylase: Kcr_0867.
- L-Methionine => S-Adenosyl-L-methionine. Orthophosphate + Diphosphate + S-Adenosyl-L-methionine <=> ATP + L-Methionine + H2O (R00177, EC 2.5.1.6). Catalysed by S-adenosylmethionine synthetase: Kcr_0023.
- Nicotinamide => Nicotinate. Nicotinamide + H2O <=> Nicotinate + Ammonia (R01268, EC 3.5.1.19). Catalysed by nicotinamidase/pyrazinamidase: Kcr_0818.
- Nicotinate => Nicotinate D-ribonucleotide. Nicotinate D-ribonucleotide + Diphosphate + ADP + Orthophosphate <=> Nicotinate + 5-Phospho-alpha-D-ribose 1-diphosphate + ATP + H2O + H+ (R01724, EC 6.3.4.21). Catalysed by nicotinate phosphoribosyltransferase: Kcr_1068.
- Cob(I)alamin => Cobamide coenzyme. ATP + Cob(I)alamin <=> Triphosphate + Cobamide coenzyme (R01492, EC 2.5.1.17). Catalysed by cob(I)alamin adenosyltransferase: Kcr_0135.
- L-Cysteine => [Enzyme]-S-sulfanylcysteine. [Enzyme]-cysteine + L-Cysteine <=> [Enzyme]-S-sulfanylcysteine + L-Alanine (R07460, EC 2.8.1.7). Catalysed by cysteine desulfurase: Kcr_0889.
- Octanoic acid => [Lipoyl-carrier protein E2]-N6-octanoyl-L-lysine. ATP + Octanoic acid + Lipoyl-carrier protein E2 <=> [Lipoyl-carrier protein E2]-N6-octanoyl-L-lysine + AMP + Diphosphate (R12429, EC 6.3.1.20). Catalysed by lipoate---protein ligase: Kcr_0580, Kcr_0581.

Modules complete in this genome
- Adenine ribonucleotide biosynthesis, IMP => ADP,ATP (M00049)
- Pyrimidine ribonucleotide biosynthesis, UMP => UDP/UTP,CDP/CTP (M00052)
- Molybdenum cofactor biosynthesis, GTP => molybdenum cofactor (M00880)
- Pyridoxal phosphate biosynthesis, R5P + glyceraldehyde-3P + glutamine => pyridoxal-P (M00916)
